One subsystem of AGORA2 Variovorax paradoxus B4, a genome-scale metabolic model of Variovorax paradoxus B4, version 2.01: 18 reactions and 5 genes.

- L-alanyl-L-aspartate + H2O ⇌ L-alanine + L-aspartate in the cytosol. Hydrolysis of L-alanyl-L-aspartate (EC 3.4.11.23), encoded by (VAPA_RS12845 or VAPA_RS27710) or VAPA_RS13925 or VAPA_RS19325 or VAPA_RS12585 or VAPA_RS12585.
- L-alanyl-L-glutamine + H2O ⇌ L-alanine + L-glutamine in the cytosol. Hydrolysis of L-alanyl-L-glutamine (EC 3.4.11.23), encoded by (VAPA_RS12845 or VAPA_RS27710) or VAPA_RS13925 or VAPA_RS19325 or VAPA_RS12585 or VAPA_RS12585.
- L-alanyl-L-glutamate + H2O ⇌ L-alanine + L-glutamate in the cytosol. Hydrolysis of L-alanyl-L-glutamate (EC 3.4.11.23), encoded by (VAPA_RS27710 or VAPA_RS12845) or VAPA_RS13925 or VAPA_RS19325 or VAPA_RS12585 or VAPA_RS12585.
- L-alanylglycine + H2O ⇌ L-alanine + Glycine in the cytosol. Hydrolysis of L-alanylglycine (EC 3.4.11.23), encoded by (VAPA_RS27710 or VAPA_RS12845) or VAPA_RS13925 or VAPA_RS19325 or VAPA_RS12585 or VAPA_RS12585.
- L-alanyl-L-histidine + H2O ⇌ L-alanine + L-histidine in the cytosol. Hydrolysis of L-alanyl-L-histidine (EC 3.4.11.23), encoded by (VAPA_RS12845 or VAPA_RS27710) or VAPA_RS13925 or VAPA_RS19325 or VAPA_RS12585 or VAPA_RS12585.
- L-alanyl-L-leucine + H2O ⇌ L-alanine + L-leucine in the cytosol. Hydrolysis of L-alanyl-L-leucine (EC 3.4.11.23), encoded by (VAPA_RS12845 or VAPA_RS27710) or VAPA_RS13925 or VAPA_RS19325 or VAPA_RS12585 or VAPA_RS12585.
- L-alanyl-L-threonine + H2O ⇌ L-alanine + L-threonine in the cytosol. Hydrolysis of L-alanyl-L-threonine (EC 3.4.11.23), encoded by (VAPA_RS27710 or VAPA_RS12845) or VAPA_RS13925 or VAPA_RS19325 or VAPA_RS12585 or VAPA_RS12585.
- H2O + L-methionyl-L-alanine ⇌ L-alanine + L-methionine in the cytosol. Hydrolysis of L-methionyl-L-alanine (EC 3.4.11.23), encoded by (VAPA_RS12845 or VAPA_RS27710) or VAPA_RS13925 or VAPA_RS19325 or VAPA_RS12585 or VAPA_RS12585.
- Glycyl-L-methionine + H2O ⇌ Glycine + L-methionine in the cytosol. Hydrolysis of Glycyl-L-methionine (EC 3.4.11.23), encoded by (VAPA_RS27710 or VAPA_RS12845) or VAPA_RS13925 or VAPA_RS19325 or VAPA_RS12585 or VAPA_RS12585.
- Glycyl-L-asparagine + H2O ⇌ L-asparagine + Glycine in the cytosol. Hydrolysis of Glycyl-L-asparagine (EC 3.4.11.23), encoded by (VAPA_RS12845 or VAPA_RS27710) or VAPA_RS13925 or VAPA_RS19325 or VAPA_RS12585 or VAPA_RS12585.
- Glycyl-L-aspartate + H2O ⇌ L-aspartate + Glycine in the cytosol. Hydrolysis of Glycyl-L-aspartate (EC 3.4.11.23), encoded by (VAPA_RS27710 or VAPA_RS12845) or VAPA_RS13925 or VAPA_RS19325 or VAPA_RS12585 or VAPA_RS12585.
- Glycyl-L-glutamine + H2O ⇌ L-glutamine + Glycine in the cytosol. Hydrolysis of Glycyl-L-glutamine (EC 3.4.11.23), encoded by (VAPA_RS27710 or VAPA_RS12845) or VAPA_RS13925 or VAPA_RS19325 or VAPA_RS12585 or VAPA_RS12585.
- Glycyl-L-glutamate + H2O ⇌ L-glutamate + Glycine in the cytosol. Hydrolysis of Glycyl-L-glutamate (EC 3.4.11.23), encoded by (VAPA_RS12845 or VAPA_RS27710) or VAPA_RS13925 or VAPA_RS19325 or VAPA_RS12585 or VAPA_RS12585.
- Glycylleucine + H2O ⇌ Glycine + L-leucine in the cytosol. Hydrolysis of Glycylleucine (EC 3.4.11.2), encoded by (VAPA_RS12845 or VAPA_RS27710) or VAPA_RS13925 or VAPA_RS19325 or VAPA_RS12585 or VAPA_RS12585.
- Glycylphenylalanine + H2O ⇌ Glycine + L-phenylalanine in the cytosol. Hydrolysis of Glycylphenylalanine (EC 3.4.11.2), encoded by (VAPA_RS12845 or VAPA_RS27710) or VAPA_RS13925 or VAPA_RS19325 or VAPA_RS12585 or VAPA_RS12585.
- Glycylproline + H2O ⇌ Glycine + L-proline in the cytosol. Hydrolysis of Prolylglycine (EC 3.4.13.18), encoded by (VAPA_RS12845 or VAPA_RS27710) or VAPA_RS13925 or VAPA_RS19325 or VAPA_RS12585 or VAPA_RS12585.
- Glycyl-L-tyrosine + H2O ⇌ Glycine + L-tyrosine in the cytosol. Hydrolysis of Glycyl-L-tyrosine (EC 3.4.11.23), encoded by (VAPA_RS12845 or VAPA_RS27710) or VAPA_RS13925 or VAPA_RS19325 or VAPA_RS12585 or VAPA_RS12585.
- Gly-Cys + H2O → L-cysteine + Glycine in the cytosol. Gly-Cys aminopeptidase, encoded by (VAPA_RS27710 or VAPA_RS12845) or VAPA_RS13925 or VAPA_RS19325 or VAPA_RS12585 or VAPA_RS12585.

Genes: VAPA_RS12845, VAPA_RS27710, VAPA_RS13925, VAPA_RS19325, VAPA_RS12585

Subsystem: Peptide metabolism